Vibrio-natriegens-CCUG16371-M9 (27410/27410-2020-group-project-group-7_vibrio-natriegens), a genome-scale metabolic model of Vibrio natriegens: subsystems with one or two reactions
The model file names no subsystems; reactions are grouped by the subsystem or pathway that their identifiers have in BiGG, VMH, KEGG or MetaCyc, so a group may be only a fragment of its pathway.

Benzoate degradation
- CoA + 3-Oxoadipyl-CoA → Acetyl-CoA + Succinyl-CoA in the cytosol. 3-oxoadipyl-CoA thiolase (EC 2.3.1.174), encoded by WP_031779209.1 or WP_065303378.1.

Urea cycle and metabolism of amino groups
- 4-Aminobutanal + H2O + NADP+ → 4-Aminobutanoate + 2 H+ + NADPH in the cytosol. 4-Aminobutyraldehyde:NAD+ oxidoreductase (EC 1.2.1.3), encoded by WP_014231945.1 or WP_065303089.1.

Propanoate metabolism
- ATP + CoA + Propionate (n-C3:0) → AMP + Propanoyl-CoA + Diphosphate in the cytosol. Acetyl-CoA synthase (propionate) (EC 6.2.1.17), encoded by WP_065302462.1 or WP_065303667.1.
- CoA + NAD+ + (S)-Methylmalonate semialdehyde → CO2 + NADH + Propanoyl-CoA in the cytosol. (S)-Methylmalonate semialdehyde:NAD+ oxidoreductase (CoA-propanoylating) (EC 1.2.1.27), encoded by WP_014232078.1 or WP_065303133.1 or WP_065304029.1.

Alternate Carbon, Butanediol Metabolism
- CoA + NAD+ + R Acetoin → Acetaldehyde + Acetyl-CoA + H+ + NADH in the cytosol. Acetoin dehydrogenase, encoded by WP_065303669.1 or (WP_020333636.1 and WP_065302703.1).

Purine metabolism (De novo)
- 5-amino-1-(5-phospho-D-ribosyl)imidazole + ATP + CO2 + H2O → 5-amino-1-(5-phospho-D-ribosyl)imidazole-4-carboxylate + ADP + 2 H+ + Phosphate in the cytosol. Phosphoribosylaminoimidazole carboxylase  ATP dependent, encoded by WP_005394016.1.

IMP Biosynthesis
- 5-amino-1-(5-phospho-D-ribosyl)imidazole + CO2 ⇌ 5-amino-1-(5-phospho-D-ribosyl)imidazole-4-carboxylate + H+ in the cytosol. Phosphoribosylaminoimidazole carboxylase (EC 4.1.1.21), encoded by WP_005394016.1 and WP_065303037.1.

Stickland Reaction
- 2-Oxoglutarate + D-Alanine ⇌ D-Glutamate + Pyruvate in the cytosol. D-alanine transaminase (EC 2.6.1.21), encoded by WP_065303890.1.

Redox Metabolism
- Formaldehyde + H2O + NAD+ → Formate + 2 H+ + NADH in the cytosol. Aldehyde dehydrogenase  formaldehyde  NAD (EC 1.2.1.46), encoded by WP_065301310.1 or WP_065303895.1 or WP_065303942.1.

Sulfur metabolism
- Aminoacetaldehyde + H2O + NAD+ → Glycine + 2 H+ + NADH in the cytosol. Aminoacetaldehyde oxidation, encoded by WP_014231945.1 or WP_065303089.1.
- 5 H+ + 3 NADPH + Sulfite → 3 H2O + Hydrogen sulfide + 3 NADP+ in the cytosol. Sulfite reductase (NADPH2) (EC 1.8.1.2), encoded by WP_014233129.1 or (WP_014233128.1 and WP_014233129.1).

ARG transport
- Ornithine [cytosol] + L-Arginine [extracellular space] ⇌ L-Arginine [cytosol] + Ornithine [extracellular space]. Arginine/ornithine antiporter, encoded by WP_065303697.1.

Alternate Carbon and Nitrogen source, Amines and Polyamines Metabolism
- Betaine aldehyde + H2O + NADP+ → Glycine betaine + 2 H+ + NADPH in the cytosol. Betaine-aldehyde dehydrogenase (EC 1.2.1.8), encoded by WP_020333793.1 or WP_065303942.1.
- H2O + Choline sulfate → Choline + H+ + Sulfate in the cytosol. CHOLINE-SULFATASE-RXN (EC 3.1.6.6), encoded by WP_065303157.1.

Butanoate metabolism
- NAD+ + R R 2 3 Butanediol ⇌ H+ + NADH + R Acetoin in the cytosol. R R  butanediol dehydrogenase (EC 1.1.1.4), encoded by WP_014233719.1.
- CO2 + H2O ⇌ H+ + Bicarbonate in the cytosol. HCO3 equilibration reaction (EC 4.2.1.1), encoded by WP_014232941.1 (can also be spontaneous).

Cellulose Metabolism
- Phosphate + Cellobiose ⇌ D-Glucose 1-phosphate + D-Glucose in the cytosol. Cellobiose phosphorylase (EC 2.4.1.20), encoded by WP_065302850.1.

Other Amino Acid Metabolism
- Choline + NAD+ → Betaine aldehyde + H+ + NADH in the cytosol. Choline dehydrogenase (EC 1.1.1.1), encoded by WP_014232554.1 or WP_065303463.1 or WP_065303840.1.
- D-Alanine + H2O + O2 → Hydrogen peroxide + Ammonium + Pyruvate in the cytosol. D amino acid oxidase (EC 1.4.3.3), encoded by WP_065303550.1.

Nucleotide Metabolism
- CMP + H+ + H2O → Ammonium + UMP in the cytosol. CMP deaminase (EC 3.5.4.12), encoded by WP_014233800.1.
- H+ + H2O + 5-Methylcytosine ⇌ Ammonium + Thymine in the cytosol. 5-Methylcytosine aminohydrolase (EC 3.5.4.1), encoded by WP_081280993.1.

Nucleotides
- CMP + CTP ⇌ 2 CDP in the cytosol. Adenylate kinase, encoded by WP_014231127.1.
- CTP + DCMP ⇌ CDP + DCDP in the cytosol. Adenylate kinase, encoded by WP_014231127.1.

Pyrimidine metabolism
- DCMP + H+ + H2O ⇌ DUMP + Ammonium in the cytosol. DCMP deaminase (EC 3.5.4.12), encoded by WP_014233800.1.

Phenylacetyl-CoA pathway
- CoA + 2 H2O + 1,2-Dihydroxy-1,2-dihydrophenylacetyl-CoA → (3S)-3-Hydroxyadipyl-CoA + Acetyl-CoA + H+ + H2 in the cytosol. 1,2-Dihydroxy-1,2-dihydrophenylacetyl-CoA Hydratase/Isomerase/Ketothiolase complex, encoded by WP_065303378.1.

Riboflavin metabolism
- GTP + 3 H2O → Formate + 2 H+ + Diphosphate + 2 5 Diamino 6 hydroxy 4 5 phosphoribosylamino pyrimidine in the cytosol. GTP cyclohydrolase II, encoded by WP_014231011.1 or WP_020335545.1.
- H+ + H2O + 2 5 Diamino 6 hydroxy 4 5 phosphoribosylamino pyrimidine → 5-Amino-6-(5'-phosphoribosylamino)uracil + Ammonium in the cytosol. Diaminohydroxyphosphoribosylaminopyrimidine deaminase, encoded by WP_014234077.1.

Tetrahydrobiopterin
- H+ + NADH + 6,7-Dihydrobiopterin → NAD+ + Tetrahydrobiopterin in the cytosol. 6,7-dihydropteridine reductase (EC 1.5.1.34), encoded by WP_020336371.1.

Pyrimidine catabolism
- 5,6-dihydrouracil + NADP+ ⇌ H+ + NADPH + Uracil in the cytosol. Dihydrouracil dehydrogenase (NADP) (EC 1.3.1.2), encoded by WP_020335657.1.

Methane metabolism
- Formate + NAD+ → CO2 + NADH in the cytosol. Formate dehydrogenase (EC 1.2.1.2), encoded by WP_014231816.1 or WP_065302507.1 or WP_065303866.1 or (WP_014234191.1 and WP_065301145.1).

Wood Ljungadhl Pathway
- CO2 + H+ + Ferredoxin (reduced form 4:2) → Formate + Ferredoxin (oxidized form 4:2) in the cytosol. Formate Dehydrogenase(Ferredoxin dependent), encoded by WP_065303866.1.

Iron uptake and metabolism
- 2 Flavodoxin semi oxidized + NADPH → 2 Flavodoxin reduced + H+ + NADP+ in the cytosol. Flavodoxin reductase (NADPH), encoded by (WP_014231139.1 and WP_065303978.1) or (WP_065301973.1 and WP_065303978.1).

Membrane bioenergetics
- FMN + H+ + NADPH → NADP+ + Flavin mononucleotide reduced in the cytosol. FMN reductase  NADPH dependent, encoded by WP_065303982.1.

Photosynthesis
- H+ + NADP+ + 2 Reduced ferredoxin ⇌ NADPH + 2 Oxidized ferredoxin in the cytosol. Ferredoxin---NADP+ reductase (EC 1.18.1.2), encoded by WP_065298760.1.

Mannan Metabolism
- 3 H2O + Galactomannan(n=4 repeat units mannose, alpha-1,4 man) → D-Galactose + 3 D-Mannose in the cytosol. Hydrolysis of galactomannan, encoded by WP_065302200.1.
- 5 H2O + Galactomannan(n=6 repeat units mannose, alpha-1,4 man) → 2 D-Galactose + 4 D-Mannose in the cytosol. Hydrolysis of galactomannan, encoded by WP_065302200.1.

Glucan Metabolism
- 3 H2O + Beta-1,3/1,4-glucan (Barley, n=4, Glc beta1->3,4 Glc) → 4 D-Glucose in the cytosol. Glucan hydrolysis by beta-1,4- and beta-1,3 glucosidase, encoded by WP_065302331.1 or WP_065303735.1 or WP_065303876.1.
- 5 H2O + Beta-1,3/1,4-glucan (Barley, n=6, Glc beta1->3,4 Glc) → 6 D-Glucose in the cytosol. Glucan hydrolysis by beta-1,4- and beta-1,3 glucosidase, encoded by WP_065302331.1 or WP_065303735.1 or WP_065303876.1.

Calvin cycle/Pentose phosphate pathway
- (R)-S-Lactoylglutathione ⇌ Reduced glutathione + Methylglyoxal in the cytosol. Glyoxalase I; Ni-dependent (EC 4.4.1.5), encoded by WP_065302660.1.
- ATP + D-Ribulose 5-phosphate → ADP + H+ + D-Ribulose 1,5-bisphosphate in the cytosol. Phosphoribulokinase (EC 2.7.1.19), encoded by WP_014233188.1.

Glutathione metabolism
- 2 Reduced glutathione + Hydrogen peroxide → Oxidized glutathione + 2 H2O in the cytosol. Glutathione peridoxase (EC 1.11.1.9), encoded by WP_065303334.1.

Nitrite metabolism
- 2 H+ + NADH + Hydroxylamine → H2O + NAD+ + Ammonium in the cytosol. Hydroxylamine reductase (EC 1.7.99.1), encoded by WP_065302210.1.
- Nitrate + Reduced thioredoxin → H2O + Nitrite + Oxidized thioredoxin in the cytosol. NTRARz, encoded by WP_014230916.1.

Terpenoid backbone biosynthesis
- Hydroxymethylglutaryl CoA C27H39N7O20P3S → Acetoacetate + Acetyl-CoA in the cytosol. Hydroxymethylglutaryl-CoA lyase (EC 4.1.3.4), encoded by WP_065303456.1 or WP_065303709.1.

Fatty acid elongation
- Acetyl-CoA + 20 H+ + 7 Malonyl-CoA + 14 NADPH → 7 CO2 + 8 CoA + 6 H2O + Hexadecanoate (n-C16:0) + 14 NADP+ in the cytosol. B-ketoacyl synthetase (palmitate, n-C16:0) (EC 2.3.1.85), encoded by WP_065302442.1.

Channel-type facilitator
- Potassium [cytosol] + H+ [extracellular space] → H+ [cytosol] + Potassium [extracellular space]. Potassium transport out via proton antiport, encoded by WP_014234490.1 or WP_014234491.1 or WP_065303718.1 or WP_065303719.1 or WP_167351930.1.

Laminarine Metabolism
- H2O + Laminaribiose → 2 D-Glucose in the cytosol. Laminaribiase, encoded by WP_065302331.1 or WP_065303876.1.
- 14 H2O + Laminarin (n=30 repeat units, beta -1,3 glc) → 15 Laminaribiose in the extracellular space. Laminarinase (extracellular), encoded by WP_065303735.1.

Polyprenyl Metabolism
- 2-C-methyl-D-erythritol 2,4-cyclodiphosphate + H+ → 1-hydroxy-2-methyl-2-(E)-butenyl 4-diphosphate + H2O in the cytosol. 2C-methyl-D-erythritol 2,4 cyclodiphosphate dehydratase, encoded by WP_014230940.1.

Inositol Metabolism
- CoA + Malonate semialdehyde + NAD+ → Acetyl-CoA + CO2 + NADH in the cytosol. Methylmalonate-semialdehyde dehydrogenase (malonic semialdehyde) (EC 1.2.1.27), encoded by WP_014232078.1.

Oxidoreduction of electron transfer metabolites
- 4.5 H+ [cytosol] + NADH [cytosol] + Ubiquinone-8 [cytosol] → NAD+ [cytosol] + Ubiquinol-8 [cytosol] + 3.5 H+ [extracellular space]. NADH dehydrogenase (ubiquinone-8 & 3.5 protons) (EC 1.6.5.3), encoded by WP_167351930.1.
- H+ + NADPH + Succinyl-CoA ⇌ CoA + NADP+ + Succinic semialdehyde in the cytosol. Succinyl-coA reductase (NADPH) (EC 1.2.1.76), encoded by WP_065303803.1.

Other
- H+ + Ammonia ⇌ Ammonium in the cytosol. Ammomnium proton dissociation, spontaneous (no gene).

Biomass and maintenance functions
- ATP + H2O → ADP + H+ + Phosphate in the cytosol. Nucleoside-triphosphatase (ATP) (EC 3.6.4.9), encoded by WP_065297471.1 or WP_065301990.1 or WP_065302838.1.
- ATP + H2O → ADP + H+ + Phosphate in the cytosol. ATP maintenance requirement (EC 3.6.1.15, 3.6.1.3, 3.6.1.5), spontaneous (no gene).

Nitrate Reduction Pathway
- 5 H+ + Nitrite + 2 Ferredoxin (reduced form 4:2) → H2O + 2 Ferredoxin (oxidized form 4:2) + Hydroxylamine in the cytosol. Nitrite Reductase (hydroxylamine forming), encoded by WP_065303671.1.

ORN transport
- ATP [cytosol] + H2O [cytosol] + Ornithine [extracellular space] → ADP [cytosol] + H+ [cytosol] + Ornithine [cytosol] + Phosphate [cytosol]. Ornithine transport via ABC system (EC 3.6.3.21), encoded by (WP_020333576.1 and WP_065303047.1) or (WP_014231302.1 and WP_065302145.1 and WP_065303695.1).

Aromatic Compound degradation
- H2O + P-Cresol + 2 Periplasmic cytochromes c type oxidized → 2 H+ + 4-Hydroxy-benzyl alcohol + 2 Periplasmic cytochromes c type - reduced in the periplasm. P-cresol methylhydroxylase (membrane bound, enzyme), no gene assigned.

Phenylalanine metabolism
- H2 + O2 + Phenylacetyl-CoA → 1,2-Dihydroxy-1,2-dihydrophenylacetyl-CoA in the cytosol. Phenylacetyl-CoA oxygenase/reductase, encoded by WP_020335375.1 or WP_065302209.1 or (WP_011082046.1 and WP_014230871.1 and WP_014230872.1 and WP_065303957.1).

Homogentisate Pathway
- O2 + L-Phenylalanine + Tetrahydrobiopterin → H2O + L-Tyrosine + 6,7-Dihydrobiopterin in the cytosol. L-Phenylalanine,tetrahydrobiopterin:oxygen oxidoreductase (4-hydroxylating) Phenylalanine, tyrosine and tryptophan biosynthesis EC:1.14.16.1, encoded by WP_014234614.1.

Respiration
- ATP + Diphosphate → ADP + Inorganic triphosphate in the cytosol. Polyphosphate kinase, encoded by WP_014230909.1 or WP_014230914.1.
- ATP + Phosphate → ADP + Diphosphate in the cytosol. Polyphosphate kinase, encoded by WP_014230909.1 or WP_014230914.1.

Putative Transporters
- H+ [extracellular space] + Phenylpropanoate [extracellular space] ⇌ H+ [cytosol] + Phenylpropanoate [cytosol]. 3-phenylpropionate transport via proton symport, reversible, encoded by WP_065302977.1.

Vitamin B6 metabolism
- O2 + Pyridoxine → Hydrogen peroxide + Pyridoxal in the cytosol. Pyridoxine oxidase (EC 1.4.3.5), encoded by WP_065303370.1.

Raffinose Metabolism
- H2O + Raffinose → D-Fructose + Melibiose in the cytosol. Raffinose hydrolyzing enzyme (EC 3.2.1.26), encoded by WP_065302249.1.

Alternate Carbon source
- H2O + Raffinose → D-Fructose + Melibiose in the periplasm. Raffinose hydrolase (EC 3.2.1.26), no gene assigned.

Carbon fixation
- O2 + D-Ribulose 1,5-bisphosphate → 2-Phosphoglycolate + 3-Phospho-D-glycerate + 2 H+ in the cytosol. Ribulose-bisphosphate carboxylase (EC 4.1.1.39), no gene assigned.

Pentose and glucuronate interconversions
- H+ [extracellular space] + Ribitol [extracellular space] → H+ [cytosol] + Ribitol [cytosol]. Ribitol transport in via proton symporter, encoded by WP_014234530.1.
- NAD+ + Ribitol ⇌ H+ + NADH + D-Ribulose in the cytosol. Ribitol dehydrogenase (EC 1.1.1.56), encoded by WP_065300231.1.

Fructose and mannose metabolism
- NAD+ + D-Sorbitol → D-Fructose + H+ + NADH in the cytosol. D sorbitol dehydrogenase  D fructose producing (EC 1.1.1.15), no gene assigned.

PEP-dependent transporter
- Phosphoenolpyruvate [cytosol] + D-Sorbitol [extracellular space] → Pyruvate [cytosol] + D-Sorbitol 6-phosphate [cytosol]. D-sorbitol transport via PEP:Pyr PTS, encoded by WP_005382043.1 and WP_065302075.1.

Secondary transporters
- H+ [extracellular space] + D-Sorbitol [extracellular space] → H+ [cytosol] + D-Sorbitol [cytosol]. D sorbitol transport in via proton symport, encoded by WP_065303163.1.

Glycogen and sucrose metabolism
- D-Fructose 6-phosphate + UDPglucose → H+ + Sucrose 6-phosphate + UDP in the cytosol. Sucrose phosphate synthase (EC 2.4.1.14), encoded by WP_065302364.1.

Alanine, aspartate and glutamate metabolism
- Pyruvate + L-Serine ⇌ L-Alanine + Hydroxypyruvate in the cytosol. Serine-pyruvate aminotransferase (EC 2.6.1.51), encoded by WP_065302935.1.

SUCC transport
- ATP [cytosol] + H2O [cytosol] + Succinate [extracellular space] → ADP [cytosol] + H+ [cytosol] + Phosphate [cytosol] + Succinate [cytosol]. Succinate transport via ABC system, encoded by WP_148263162.1.

FUM transport
- Succinate [cytosol] + Fumarate [extracellular space] ⇌ Fumarate [cytosol] + Succinate [extracellular space]. Succinate:fumarate antiporter, encoded by WP_014234181.1 or WP_020334755.1.

Lipopolysaccharide biosynthesis
- DTDP-L-rhamnose + NADP+ ⇌ DTDP-4-dehydro-6-deoxy-L-mannose + H+ + NADPH in the cytosol. DTDP-4-dehydrorhamnose reductase (EC 1.1.1.133), no gene assigned.

Cofactor and Prosthetic Group Metabolism
- Hydrogen peroxide + Reduced thioredoxin → 2 H2O + Oxidized thioredoxin in the cytosol. Hydrogen peroxide reductase (thioredoxin) (EC 1.11.1.16), encoded by WP_014235093.1 or (WP_014233348.1 and WP_065302747.1) or (WP_065302747.1 and WP_065303571.1).

Thiamine metabolism
- H2O + Thiamin → 4-Amino-5-hydroxymethyl-2-methylpyrimidine + 4-Methyl-5-(2-hydroxyethyl)-thiazole + H+ in the cytosol. Thiaminase (EC 3.5.99.2), encoded by WP_065303218.1.

Tryptophan metabolism
- 2-Oxoglutarate + L-Tryptophan ⇌ L-Glutamate + Indolepyruvate in the cytosol. Tryptophan transaminase (EC 2.6.1.27), encoded by WP_014230455.1 or WP_065303091.1 or WP_065303164.1 or WP_065303881.1 or WP_081281074.1.

Aminosugar metabolism
- H2O + UDP-N-acetyl-D-glucosamine → N-Acetyl-D-mannosamine + H+ + UDP in the cytosol. UDP-N-acetyl-D-glucosamine 2-epimerase (Hydrolysis) (EC 5.1.3.7), encoded by WP_065301849.1.

UREA CYCLE
- 2 H+ + H2O + Urea → CO2 + 2 Ammonium in the cytosol. Urease (EC 3.5.1.5), encoded by WP_014231747.1 or (WP_014231742.1 and WP_065302536.1) or (WP_014231742.1 and WP_014231743.1 and WP_065302536.1) or (WP_014231742.1 and WP_014231747.1 and WP_065302534.1 and WP_065302535.1 and WP_065302536.1 and WP_065302537.1).

Transport, ABC system
- ATP [cytosol] + H2O [cytosol] + Urea [periplasm] → ADP [cytosol] + H+ [cytosol] + Phosphate [cytosol] + Urea [cytosol]. Urea transport via ABC system (periplasm), encoded by WP_014231736.1 and WP_014231738.1 and WP_014231740.1 and WP_065302538.1 and WP_065302539.1.

Nucleotides and nucleic acids
- 2 H2O + O2 + Urate → Allantoin + CO2 + Hydrogen peroxide in the cytosol. Uricase (EC 1.7.3.3), encoded by WP_020334079.1 or (WP_014231714.1 and WP_065303303.1).